Cardiolipin Biosynthesis CL(20:3(11Z,14Z,17Z)/18:4(6Z,9Z,12Z,15Z)/18:2(9Z,12Z)/14:0) (SMP0707105)

Organism: Rattus norvegicus
Category: Metabolite Pathway / Metabolic
Propagated by homology from SMP02

Summary
Cardiolipin (CL) is an important component of the inner mitochondrial membrane where it constitutes about 20% of the total lipid composition. It is essential for the optimal function of numerous enzymes that are involved in mitochondrial energy metabolism (Wikipedia). Cardiolipin biosynthesis occurs mainly in the mitochondria, but there also exists an alternative synthesis route for CDP-diacylglycerol that takes place in the endoplasmic reticulum. This second route may supplement this pathway. All membrane-localized enzymes are coloured dark green in the image. First, dihydroxyacetone phosphate (or glycerone phosphate) from glycolysis is used by the cytosolic enzyme glycerol-3-phosphate dehydrogenase [NAD(+)] to synthesize sn-glycerol 3-phosphate. Second, the mitochondrial outer membrane enzyme glycerol-3-phosphate acyltransferase esterifies an acyl-group to the sn-1 position of sn-glycerol 3-phosphate to form 1-acyl-sn-glycerol 3-phosphate (lysophosphatidic acid or LPA). Third, the enzyme 1-acyl-sn-glycerol-3-phosphate acyltransferase converts LPA into phosphatidic acid (PA or 1,2-diacyl-sn-glycerol 3-phosphate) by esterifying an acyl-group to the sn-2 position of the glycerol backbone. PA is then transferred to the inner mitochondrial membrane to continue cardiolipin synthesis. Fourth, magnesium-dependent phosphatidate cytidylyltransferase catalyzes the conversion of PA into CDP-diacylglycerol. Fifth, CDP-diacylglycerol--glycerol-3-phosphate 3-phosphatidyltransferase synthesizes phosphatidylglycerophosphate (PGP). Sixth, phosphatidylglycerophosphatase and protein-tyrosine phosphatase dephosphorylates PGP to form phosphatidylglycerol (PG). Last, cardiolipin synthase catalyzes the synthesis of cardiolipin by transferring a phosphatidyl group from a second CDP-diacylglycerol to PG. It requires a divalent metal cation cofactor.

References
PMID 15057822, PMID 22673903, PMID 15489334, PMID 15632090